One subsystem of Clostridium difficile 630 (csbl/Jenior_CdifficileGENRE_2021), a genome-scale metabolic model of Clostridioides difficile 630: 6 reactions and 11 genes.
The model file names no subsystems; reactions are grouped by the subsystem or pathway that their identifiers have in BiGG, VMH, KEGG or MetaCyc, so a group may be only a fragment of its pathway.

- NAD + CoA + Acetaldehyde ⇌ NADH + Acetyl-CoA + H+ in the cytosol. acetaldehyde:NAD+ oxidoreductase (CoA-acetylating) (EC 1.2.1.10), encoded by 272563_._8_._peg_._2013 or 272563_._8_._peg_._3111 or 272563_._8_._peg_._354.
- H2O + 2-Hydroxy-6-oxonona-2,4-diene-1,9-dioate → Succinate + H+ + Oxopent-4-enoate in the cytosol. 2-Hydroxy-6-oxonona-2,4-diene-1,9-dioate succinylhydrolase (EC 3.7.1.-, 3.7.1.14), encoded by 272563_._8_._peg_._3588.
- H2O + 2-Hydroxy-6-ketononatrienedioate → H+ + Fumarate + Oxopent-4-enoate in the cytosol. 2-hydroxy-6-ketononotrienedioate hydrolase (EC 3.7.1.-, 3.7.1.14), encoded by 272563_._8_._peg_._3588.
- 2-Oxoglutarate + L-Phenylalanine ⇌ L-Glutamate + Phenylpyruvate in the cytosol. L-Phenylalanine:2-oxoglutarate aminotransferase (EC 2.6.1.1, 2.6.1.5, 2.6.1.57), encoded by (272563_._8_._peg_._2499 or 272563_._8_._peg_._2955) or ((272563_._8_._peg_._2315 or 272563_._8_._peg_._2624) and 272563_._8_._peg_._1625).
- 2-Oxoglutarate + L-Phenylalanine ⇌ L-Glutamate + Phenylpyruvate in the cytosol. L-phenylalanine aminotransferase (EC 2.6.1.1, 2.6.1.5, 2.6.1.57), encoded by SAMEA3375161_04237.
- NADH + H+ + Cinnamic acid → NAD + Phenylpropanoate in the cytosol. Phenylpropanoate:NAD+ delta2-oxidoreductase (EC 1.3.1.31), encoded by EC_1_14_12_19.

Subsystem: Phenylalanine metabolism